Oxidoreduction of electron transfer metabolites in an organism or community that the file does not name
Subsystem of Cbuty.tcds.top4.gramPosN.cim8.manual (NoraBeier/cAAMsGEMs_of_SIHUMIx), a genome-scale metabolic model of an organism or community that the file does not name. It holds 4 reactions and 4 genes.
The model file names no subsystems; reactions are grouped by the subsystem or pathway that their identifiers have in BiGG, VMH, KEGG or MetaCyc, so a group may be only a fragment of its pathway.

1. FORMATE-DEHYDROGENASE-NADP+-RXN
   Formate + Nicotinamide adenine dinucleotide phosphate -> CO2 + Nicotinamide adenine dinucleotide phosphate - reduced  (cytosol)
   Genes: lcl_CP040627_1_prot_QMW93355_1_4052

2. FNRR3
   Oxidized ferredoxin + Hydrogen -> Reduced ferredoxin + 2 H+  (cytosol)
   Genes: lcl_CP040626_1_prot_QMW92425_1_3137

3. NADH dehydrogenase (ubiquinone-8 & 3.5 protons), EC 1.6.5.3
   4.5 H+ [cytosol] + Nicotinamide adenine dinucleotide - reduced [cytosol] + Ubiquinone-8 [cytosol] -> 3.5 H+ [extracellular space] + Nicotinamide adenine dinucleotide [cytosol] + Ubiquinol-8 [cytosol]
   Genes: lcl_CP040626_1_prot_QMW91224_1_1891 and lcl_CP040626_1_prot_QMW91225_1_1892

4. Succinyl-coA reductase (NADPH), EC 1.2.1.76
   H+ + Nicotinamide adenine dinucleotide phosphate - reduced + Succinyl-CoA <-> Coenzyme A + Nicotinamide adenine dinucleotide phosphate + Succinic semialdehyde  (cytosol)

Genes: lcl_CP040627_1_prot_QMW93355_1_4052, lcl_CP040626_1_prot_QMW92425_1_3137, lcl_CP040626_1_prot_QMW91224_1_1891, lcl_CP040626_1_prot_QMW91225_1_1892